Generic genome-scale metabolic model of Homo sapiens (QuantitativeBiology/ai-hackathon-humangem): Transport reactions (part 22 of 23)
Organism: Homo sapiens
4018 reactions and 538 genes.

3710. transport of glycerol (cytosol to mitochondria) (MAR00446)
   glycerol [cytosol] <-> glycerol [mitochondria]
   Evidence: PMID 9124577

3711. transport of PE-LD pool (cytosol to extracellular) (MAR00469)
   ATP [cytosol] + H2O [cytosol] + PE-LD pool [cytosol] -> ADP [cytosol] + H+ [cytosol] + PE-LD pool [extracellular] + Pi [cytosol]
   Evidence: PMID 12663868, 16622704, 17404808

3712. Phosphatidylethanolamine Flippase (MAR01594), EC 7.6.2.1
   ATP [cytosol] + H2O [cytosol] + PE-LD pool [extracellular] -> ADP [cytosol] + H+ [cytosol] + PE-LD pool [cytosol] + Pi [cytosol]
   Genes: ABCB4 or ATP8A1 or ATP10A
   Evidence: PMID 10198212, 10856717, 11353404

3713. Phosphatidylethanolamine Flippase (MAR01596), EC 7.6.2.1
   ATP [cytosol] + H2O [cytosol] + PE-LD pool [cytosol] -> ADP [cytosol] + H+ [cytosol] + PE-LD pool [mitochondria] + Pi [cytosol]
   Genes: ATP8A1 or ATP10A
   Evidence: PMID 10198212, 10856717, 11353404

3714. transport of PE-LD pool (cytosol to mitochondria) (MAR08528)
   PE-LD pool [cytosol] <-> PE-LD pool [mitochondria]

3715. Phosphatidylethanolamine Transport (MAR01601), EC 2.3.1.12
   PE-LD pool [extracellular] <-> PE-LD pool [cytosol]
   Evidence: PMID 11591435, 12814641, 15599942, 1679347, 7487879, 8188243

3716. transport of PE-LD pool (cytosol to Golgi apparatus) (MAR08527)
   PE-LD pool [cytosol] <-> PE-LD pool [Golgi apparatus]

3717. Transport of Iron (Fe2+), Mitochondrial (MAR01046)
   Fe2+ [cytosol] + H+ [inner mitochondria] -> Fe2+ [mitochondria] + H+ [mitochondria]
   Evidence: PMID 10383398, 12755454

3718. transport of leukotriene E4 (cytosol to extracellular) (MAR01086)
   leukotriene E4 [cytosol] <-> leukotriene E4 [extracellular]
   Genes: SLC22A10
   Evidence: PMID 12883891, 12856180, 11023036, 1554704, 18021224, 4553030, 793184, 8725559, 8781017, 12739169

3719. transport of leukotriene E4 (cytosol to nucleus) (MAR01089)
   leukotriene E4 [cytosol] <-> leukotriene E4 [nucleus]

3720. transport of leukotriene A4 (cytosol to nucleus) (MAR01094)
   leukotriene A4 [cytosol] <-> leukotriene A4 [nucleus]

3721. transport of leukotriene B4 (cytosol to peroxisome) (MAR01104)
   leukotriene B4 [cytosol] <-> leukotriene B4 [peroxisome]

3722. transport of leukotriene E4 (cytosol to peroxisome) (MAR01286)
   leukotriene E4 [cytosol] -> leukotriene E4 [peroxisome]

3723. Transport of Thromboxane B2 (MAR01316)
   thromboxane B2 [cytosol] <-> thromboxane B2 [endoplasmic reticulum]

3724. transport of cholesterol (cytosol to endoplasmic reticulum) (MAR01530)
   cholesterol [cytosol] <-> cholesterol [endoplasmic reticulum]

3725. transport of cholesterol (cytosol to endoplasmic reticulum) (MAR01910)
   ATP [endoplasmic reticulum] + cholesterol [endoplasmic reticulum] + H2O [endoplasmic reticulum] -> ADP [endoplasmic reticulum] + cholesterol [cytosol] + H+ [endoplasmic reticulum] + Pi [endoplasmic reticulum]
   Evidence: PMID 15209530

3726. transport of cholesterol (cytosol to extracellular) (MAR01911)
   ATP [cytosol] + cholesterol [cytosol] + H2O [cytosol] -> ADP [cytosol] + cholesterol [extracellular] + H+ [cytosol] + Pi [cytosol]
   Genes: (ABCG5 and ABCG8) or ABCA1 or ABCG1
   Evidence: PMID 12663868, 16622704, 17404808

3727. transport of cholesterol (cytosol to Golgi apparatus) (MAR01916)
   cholesterol [cytosol] <-> cholesterol [Golgi apparatus]
   Genes: HDLBP or NPC1

3728. transport of cholesterol (cytosol to Golgi apparatus) (MAR08661)
   ATP [cytosol] + cholesterol [Golgi apparatus] + H2O [cytosol] -> ADP [cytosol] + cholesterol [cytosol] + H+ [cytosol] + Pi [cytosol]
   Genes: ABCA1

3729. transport of cholesterol (cytosol to lysosome) (MAR01917)
   cholesterol [cytosol] <-> cholesterol [lysosome]
   Genes: HDLBP or NPC1

3730. transport of cholesterol (lysosome to endoplasmic reticulum) (MAR05045)
   cholesterol [lysosome] <-> cholesterol [endoplasmic reticulum]

3731. ATP-Binding Cassette (ABC) Tcdb:3.A.1.204.5 (MAR02221)
   ATP [endoplasmic reticulum] + cholesterol [endoplasmic reticulum] + H2O [endoplasmic reticulum] -> ADP [endoplasmic reticulum] + cholesterol [extracellular] + H+ [endoplasmic reticulum] + Pi [endoplasmic reticulum]
   Genes: ABCG5 and ABCG8
   Evidence: PMID 15209530

3732. 3'-phosphoadenylyl-sulfate:cholesterol sulfotransferase (MAR01919), EC 2.8.2.2
   cholesterol + PAPS -> cholesterol-sulfate + H+ + PAP  (cytosol)
   Genes: SULT2B1 or SULT1A3

3733. transport of cholesterol-sulfate (cytosol to endoplasmic reticulum) (MAR07949)
   cholesterol-sulfate [cytosol] <-> cholesterol-sulfate [endoplasmic reticulum]

3734. Transport of Cholesterol Sulfate, Extracellular Space, within Lipoproteins (MAR11888)
   cholesterol-sulfate [cytosol] -> cholesterol-sulfate [extracellular]
   Evidence: PMID 10998465

3735. Transport of pristanoyl-CoA, Peroxisomal (MAR01647)
   pristanoyl-CoA [peroxisome] <-> pristanoyl-CoA [cytosol]

3736. Transport of Pristanoylcoa from Cytosol to Peroxisomes (MAR06775)
   ATP [cytosol] + H2O [cytosol] + pristanoyl-CoA [cytosol] -> ADP [cytosol] + H+ [cytosol] + Pi [cytosol] + pristanoyl-CoA [peroxisome]
   Genes: ABCD3
   Evidence: PMID 11356164

3737. Phosphatidylserine Scramblase (MAR01657)
   PS-LD pool [cytosol] <-> PS-LD pool [Golgi apparatus]
   Evidence: PMID 10856717

3738. Phosphatidylserine Flippase (MAR01661)
   ATP [cytosol] + H2O [cytosol] + PS-LD pool [extracellular] -> ADP [cytosol] + H+ [cytosol] + Pi [cytosol] + PS-LD pool [cytosol]
   Genes: ATP8A1 or ATP10A
   Evidence: PMID 10198212, 10856717, 11353404

3739. Phosphatidylserine Flippase (MAR01664)
   ATP [cytosol] + H2O [cytosol] + PS-LD pool [cytosol] -> ADP [cytosol] + H+ [cytosol] + Pi [cytosol] + PS-LD pool [mitochondria]
   Genes: ATP8A1 or ATP10A
   Evidence: PMID 10198212, 10856717, 11353404

3740. Transport of Phosphatidylserine (MAR01669), EC 2.7.8.8
   PS-LD pool [extracellular] <-> PS-LD pool [cytosol]

3741. Phosphatidylserine Transport by ABCa1 (MAR09901)
   ATP [cytosol] + H2O [cytosol] + PS-LD pool [cytosol] -> ADP [cytosol] + H+ [cytosol] + Pi [cytosol] + PS-LD pool [extracellular]
   Genes: ABCA1

3742. transport of 7alpha-hydroxycholest-4-en-3-one (cytosol to endoplasmic reticulum) (MAR01672)
   7alpha-hydroxycholest-4-en-3-one [cytosol] <-> 7alpha-hydroxycholest-4-en-3-one [endoplasmic reticulum]
   Evidence: PMID 12543708

3743. Active Transport (MAR02297)
   7alpha-hydroxycholest-4-en-3-one [endoplasmic reticulum] + ATP [endoplasmic reticulum] + H2O [endoplasmic reticulum] -> 7alpha-hydroxycholest-4-en-3-one [cytosol] + ADP [endoplasmic reticulum] + H+ [endoplasmic reticulum] + Pi [endoplasmic reticulum]
   Evidence: PMID 12543708

3744. Transport of 7Alpha-Hydroxycholest-4-En-3-One, Active Transport (MAR11383)
   7alpha-hydroxycholest-4-en-3-one [cytosol] + ATP [cytosol] + H2O [cytosol] -> 7alpha-hydroxycholest-4-en-3-one [extracellular] + ADP [cytosol] + H+ [cytosol] + Pi [cytosol]
   Genes: ABCB11 or ABCC3 or ABCC11
   Evidence: PMID 19498215

3745. Transport of 7Alpha-Hydroxycholest-4-En-3-One, Sodium Symport (MAR11384)
   7alpha-hydroxycholest-4-en-3-one [cytosol] + Na+ [cytosol] <-> 7alpha-hydroxycholest-4-en-3-one [extracellular] + Na+ [extracellular]
   Genes: SLC10A1
   Evidence: PMID 19498215

3746. Ribose Transport in via Proton Symporter (MAR01707)
   H+ [extracellular] + ribose [extracellular] -> H+ [cytosol] + ribose [cytosol]
   Evidence: PMID 15234337

3747. transport of ribose (cytosol to extracellular) (MAR04958)
   ribose [cytosol] <-> ribose [extracellular]
   Evidence: PMID 15234337

3748. Thiamine Transport in via Proton Symport, Mitochondrial (MAR01791), EC 2.3.1.21
   H+ [inner mitochondria] + thiamin [cytosol] -> H+ [mitochondria] + thiamin [mitochondria]
   Evidence: PMID 12014993

3749. Vitamin D3 Transport from Mitochondria (MAR01822)
   vitamin D3 [mitochondria] <-> vitamin D3 [cytosol]

3750. transport of vitamin D3 (cytosol to mitochondria) (MAR02116)
   H+ [inner mitochondria] + vitamin D3 [cytosol] -> H+ [mitochondria] + vitamin D3 [mitochondria]

3751. transport of vitamin D3 (cytosol to extracellular) (MAR08015)
   vitamin D3 [cytosol] -> vitamin D3 [extracellular]

3752. transport of calcitriol (cytosol to mitochondria) (MAR02127)
   calcitriol [cytosol] <-> calcitriol [mitochondria]

3753. calcitriol,adrenodoxin:oxygen oxidoreductase (24-hydroxylating) (MAR02141), EC 1.14.15.16
   calcitriol + H+ + NADPH + O2 -> calcitetrol + H2O + NADP+  (mitochondria)
   Genes: CYP24A1

3754. transport of fructose (cytosol to extracellular) (MAR04321)
   fructose [cytosol] <-> fructose [extracellular]
   Genes: SLC2A9 or SLC2A11 or SLC2A8 or SLC2A5 or SLC2A2 or SLC2A7
   Evidence: PMID 12750891

3755. transport of fructose (cytosol to extracellular) (MAR08872)
   fructose [extracellular] + Na+ [extracellular] -> fructose [cytosol] + Na+ [cytosol]
   Genes: SLC5A9

3756. transport of 5-aminolevulinate (cytosol to mitochondria) (MAR04743)
   5-aminolevulinate [cytosol] <-> 5-aminolevulinate [mitochondria]

3757. transport of inositol (cytosol to endoplasmic reticulum) (MAR04860)
   inositol [cytosol] -> inositol [endoplasmic reticulum]
   Evidence: PMID 10785372, 1313850, 1992775, 3085711, 7822436, 8240303

3758. transport of inositol (cytosol to extracellular) (MAR04861)
   inositol [cytosol] <-> inositol [extracellular]
   Genes: SLC2A13
   Evidence: PMID 10785372, 1313850, 1992775, 3085711, 7822436, 8240303

3759. transport of inositol (cytosol to extracellular) (MAR08911)
   inositol [extracellular] + Na+ [extracellular] -> inositol [cytosol] + Na+ [cytosol]
   Genes: SLC5A3

3760. transport of inositol (cytosol to extracellular) (MAR08912)
   inositol [extracellular] + 2 Na+ [extracellular] -> inositol [cytosol] + 2 Na+ [cytosol]
   Genes: SLC5A11 or SLC5A3

3761. transport of inositol (cytosol to extracellular) (MAR09611)
   H+ [extracellular] + inositol [extracellular] -> H+ [cytosol] + inositol [cytosol]
   Genes: SLC2A13

3762. transport of thymidine (cytosol to extracellular) (MAR04983)
   Na+ [extracellular] + thymidine [extracellular] -> Na+ [cytosol] + thymidine [cytosol]
   Genes: SLC28A1
   Evidence: PMID 12856181, 10772724

3763. transport of thymidine (cytosol to mitochondria) (MAR05033)
   thymidine [cytosol] <-> thymidine [mitochondria]
   Genes: SLC29A1
   Evidence: PMID 12838422, 12006583, 14747464, 16595656, 17187757, 17279066, 7479738

3764. transport of thymidine (cytosol to extracellular) (MAR05034)
   thymidine [cytosol] <-> thymidine [extracellular]
   Genes: SLC29A1 or SLC29A2
   Evidence: PMID 12838422, 12006583, 14747464, 16595656, 17187757, 17279066, 7479738

3765. transport of thymidine (cytosol to extracellular) (MAR06356)
   2 Na+ [extracellular] + thymidine [extracellular] -> 2 Na+ [cytosol] + thymidine [cytosol]
   Genes: SLC28A3
   Evidence: PMID 12856181

3766. transport of thymidine (cytosol to lysosome) (MAR07726)
   thymidine [cytosol] <-> thymidine [lysosome]
   Genes: SLC29A3

3767. Thymidine Transport in via Proton Symport Reversible (MAR11417)
   H+ [extracellular] + thymidine [extracellular] <-> H+ [cytosol] + thymidine [cytosol]
   Genes: SLC28A3

3768. transport of nicotinate (cytosol to extracellular) (MAR04989)
   nicotinate [cytosol] <-> nicotinate [extracellular]
   Evidence: PMID 17928533

3769. Transport of Nicotinate (MAR07154)
   H+ [extracellular] + nicotinate [extracellular] -> H+ [cytosol] + nicotinate [cytosol]
   Genes: SLC22A13
   Evidence: PMID 18411268, 15728713

3770. Nicotinate Transport by Smct1 (MAR09896)
   Na+ [extracellular] + nicotinate [extracellular] <-> Na+ [cytosol] + nicotinate [cytosol]
   Genes: SLC5A8

3771. transport of creatine (cytosol to extracellular) (MAR04992)
   creatine [cytosol] <-> creatine [extracellular]
   Genes: SLC6A8 or SLC16A9
   Evidence: PMID 11165387, 12110547, 12145274, 15918910, 3896131, 9386672

3772. transport of creatine (cytosol to extracellular) (MAR08429)
   creatine [extracellular] + 2 Na+ [extracellular] -> creatine [cytosol] + 2 Na+ [cytosol]
   Genes: SLC6A8

3773. transport of creatine (cytosol to mitochondria) (MAR08428)
   creatine [cytosol] -> creatine [mitochondria]

3774. transport of deoxyguanosine (cytosol to mitochondria) (MAR04997)
   deoxyguanosine [cytosol] -> deoxyguanosine [mitochondria]
   Genes: SLC29A1 or SLC29A2
   Evidence: PMID 12006583, 16595656, 17187757, 3566277

3775. transport of histamine (cytosol to extracellular) (MAR04999)
   histamine [cytosol] <-> histamine [extracellular]
   Genes: SLC22A2 or SLC22A3 or SLC22A1
   Evidence: PMID 12883891

3776. S-Adenosyl-L-Methionine:Histamine N-Tele-Methyltransferase, Extracellular (MAR11777)
   histamine + SAM -> H+ + N-methylhistamine + SAH  (extracellular)
   Genes: HNMT
   Evidence: PMID 12358773

3777. transport of cytidine (cytosol to extracellular) (MAR05003)
   cytidine [cytosol] <-> cytidine [extracellular]
   Genes: SLC29A1 or SLC29A2
   Evidence: PMID 12838422, 12006583, 14747464, 16595656, 17187757, 17279066, 7479738

3778. transport of cytidine (cytosol to extracellular) (MAR05038)
   cytidine [extracellular] + Na+ [extracellular] -> cytidine [cytosol] + Na+ [cytosol]
   Genes: SLC28A1
   Evidence: PMID 12856181, 10772724

3779. transport of cytidine (cytosol to lysosome) (MAR07722)
   cytidine [cytosol] <-> cytidine [lysosome]
   Genes: SLC29A3

3780. transport of cytidine (cytosol to mitochondria) (MAR07723)
   cytidine [cytosol] <-> cytidine [mitochondria]
   Genes: SLC29A1

3781. transport of cytidine (cytosol to nucleus) (MAR08447)
   cytidine [cytosol] <-> cytidine [nucleus]

3782. Cytidine Transport in via Proton Symport, Reversible (MAR11397)
   cytidine [extracellular] + H+ [extracellular] <-> cytidine [cytosol] + H+ [cytosol]
   Genes: SLC28A3

3783. transport of cytidine (cytosol to extracellular) (MAR06361)
   cytidine [extracellular] + 2 Na+ [extracellular] -> cytidine [cytosol] + 2 Na+ [cytosol]
   Genes: SLC28A3
   Evidence: PMID 12856181

3784. transport of deoxyuridine (cytosol to extracellular) (MAR05008)
   deoxyuridine [cytosol] <-> deoxyuridine [extracellular]
   Genes: SLC29A1 or SLC29A2
   Evidence: PMID 12838422, 12006583, 14747464, 16595656, 17187757, 17279066, 7479738

3785. transport of deoxyuridine (cytosol to extracellular) (MAR06352)
   deoxyuridine [extracellular] + Na+ [extracellular] -> deoxyuridine [cytosol] + Na+ [cytosol]
   Genes: SLC28A2 or SLC28A1 or SLC28A3
   Evidence: PMID 12856181, 10772724

3786. transport of deoxyuridine (cytosol to nucleus) (MAR08868)
   deoxyuridine [cytosol] <-> deoxyuridine [nucleus]

3787. transport of deoxyuridine (cytosol to extracellular) (MAR06362)
   deoxyuridine [extracellular] + 2 Na+ [extracellular] -> deoxyuridine [cytosol] + 2 Na+ [cytosol]
   Genes: SLC28A3
   Evidence: PMID 12856181

3788. transport of spermine (cytosol to extracellular) (MAR05013)
   spermine [cytosol] <-> spermine [extracellular]
   Genes: SLC22A1
   Evidence: PMID 1526979

3789. Spermine Transport via Proton Antiport (MAR11317)
   H+ [cytosol] + spermine [extracellular] <-> H+ [extracellular] + spermine [cytosol]
   Evidence: PMID 21749716

3790. transport of spermine (cytosol to peroxisome) (MAR06928)
   spermine [cytosol] <-> spermine [peroxisome]
   Genes: PXMP2
   Evidence: PMID 19352492
   Note: PXMP2 forms a non-selective pore in the peroxisomal membrane; Pxmp2-/- mice keep part of this permeability (PMID:19352492)

3791. transport of ascorbate (cytosol to extracellular) (MAR05021)
   ascorbate [extracellular] + Na+ [extracellular] -> ascorbate [cytosol] + Na+ [cytosol]
   Genes: SLC23A2 or SLC23A1
   Evidence: PMID 14977409

3792. transport of ascorbate (cytosol to extracellular) (MAR08618)
   ascorbate [cytosol] <-> ascorbate [extracellular]

3793. transport of ascorbate (cytosol to extracellular) (MAR06275)
   ascorbate [extracellular] + 2 Na+ [extracellular] -> ascorbate [cytosol] + 2 Na+ [cytosol]
   Genes: SLC23A2 or SLC23A1
   Evidence: PMID 12845532

3794. Transport of L-Ascorbate by Svct1 Or Svct2 Transporter (MAR06864)
   ascorbate [extracellular] + ATP [cytosol] + H2O [cytosol] + 2 Na+ [extracellular] -> ADP [cytosol] + ascorbate [cytosol] + H+ [cytosol] + 2 Na+ [cytosol] + Pi [cytosol]
   Genes: SLC23A2 or SLC23A1
   Evidence: PMID 18094143, 11396616, 17222174
   Note: https://doi.org/10.1258/000456306775141713 chapter 19, page 395-398

3795. transport of uridine (cytosol to extracellular) (MAR05035)
   uridine [cytosol] <-> uridine [extracellular]
   Genes: SLC29A1 or SLC29A2
   Evidence: PMID 12838422, 12006583, 14747464, 16595656, 17187757, 17279066, 7479738

3796. transport of uridine (cytosol to extracellular) (MAR06351)
   Na+ [extracellular] + uridine [extracellular] -> Na+ [cytosol] + uridine [cytosol]
   Genes: SLC28A2 or SLC28A1
   Evidence: PMID 12856181, 10772724

3797. transport of uridine (cytosol to lysosome) (MAR07718)
   uridine [cytosol] <-> uridine [lysosome]
   Genes: SLC29A3

3798. transport of uridine (cytosol to mitochondria) (MAR07719)
   uridine [cytosol] <-> uridine [mitochondria]
   Genes: SLC29A1

3799. transport of uridine (cytosol to nucleus) (MAR08862)
   uridine [cytosol] <-> uridine [nucleus]

3800. Uridine Transport in via Proton Symport Reversible (MAR11418)
   H+ [extracellular] + uridine [extracellular] <-> H+ [cytosol] + uridine [cytosol]
   Genes: SLC28A3

3801. transport of uridine (cytosol to extracellular) (MAR06358)
   2 Na+ [extracellular] + uridine [extracellular] -> 2 Na+ [cytosol] + uridine [cytosol]
   Genes: SLC28A3
   Evidence: PMID 12856181

3802. transport of deoxyadenosine (cytosol to extracellular) (MAR05039)
   deoxyadenosine [extracellular] + Na+ [extracellular] -> deoxyadenosine [cytosol] + Na+ [cytosol]
   Genes: SLC28A1
   Evidence: PMID 12856181, 10772724

3803. transport of deoxyadenosine (cytosol to extracellular) (MAR06367)
   deoxyadenosine [cytosol] <-> deoxyadenosine [extracellular]
   Genes: SLC29A1 or SLC29A2
   Evidence: PMID 12838422, 12006583, 14747464, 16595656, 17187757, 17279066, 7479738

3804. transport of deoxyadenosine (cytosol to extracellular) (MAR06363)
   deoxyadenosine [extracellular] + 2 Na+ [extracellular] -> deoxyadenosine [cytosol] + 2 Na+ [cytosol]
   Genes: SLC28A3
   Evidence: PMID 12856181

3805. transport of deoxycytidine (cytosol to extracellular) (MAR05040)
   deoxycytidine [extracellular] + Na+ [extracellular] -> deoxycytidine [cytosol] + Na+ [cytosol]
   Genes: SLC28A1
   Evidence: PMID 12856181, 10772724

3806. transport of deoxycytidine (cytosol to extracellular) (MAR06368)
   deoxycytidine [cytosol] <-> deoxycytidine [extracellular]
   Genes: SLC29A1 or SLC29A2
   Evidence: PMID 12838422, 12006583, 14747464, 16595656, 17187757, 17279066, 7479738

3807. transport of deoxycytidine (cytosol to extracellular) (MAR06364)
   deoxycytidine [extracellular] + 2 Na+ [extracellular] -> deoxycytidine [cytosol] + 2 Na+ [cytosol]
   Genes: SLC28A3
   Evidence: PMID 12856181

3808. transport of deoxycytidine (cytosol to mitochondria) (MAR08475)
   deoxycytidine [cytosol] <-> deoxycytidine [mitochondria]
   Genes: SLC29A1 or SLC29A2
   Evidence: PMID 12838422, 12006583, 14747464, 16595656, 17187757, 17279066, 7479738

3809. transport of deoxycytidine (cytosol to nucleus) (MAR08476)
   deoxycytidine [cytosol] <-> deoxycytidine [nucleus]

3810. transport of deoxyguanosine (cytosol to extracellular) (MAR05041)
   deoxyguanosine [extracellular] + Na+ [extracellular] -> deoxyguanosine [cytosol] + Na+ [cytosol]
   Genes: SLC28A2
   Evidence: PMID 12856181, 10772724

3811. transport of deoxyguanosine (cytosol to extracellular) (MAR06366)
   deoxyguanosine [cytosol] <-> deoxyguanosine [extracellular]
   Genes: SLC29A1 or SLC29A2
   Evidence: PMID 12838422, 12006583, 14747464, 16595656, 17187757, 17279066, 7479738

3812. transport of deoxyguanosine (cytosol to extracellular) (MAR06359)
   deoxyguanosine [extracellular] + 2 Na+ [extracellular] -> deoxyguanosine [cytosol] + 2 Na+ [cytosol]
   Genes: SLC28A3
   Evidence: PMID 12856181

3813. transport of Fe2+ (cytosol to mitochondria) (MAR05420)
   Fe2+ [cytosol] -> Fe2+ [mitochondria]
   Genes: SLC25A37 or SLC25A28

3814. transport of N-acetylneuraminate (cytosol to nucleus) (MAR05424)
   N-acetylneuraminate [cytosol] <-> N-acetylneuraminate [nucleus]

3815. transport of Fe2+ (cytosol to extracellular) (MAR05987)
   Fe2+ [extracellular] + H+ [extracellular] -> Fe2+ [cytosol] + H+ [cytosol]
   Genes: SLC11A1 or SLC11A2 or SLC40A1
   Evidence: PMID 14530970

3816. transport of Fe2+ (cytosol to extracellular) (MAR09197)
   Fe2+ [cytosol] -> Fe2+ [extracellular]
   Genes: SLC40A1

3817. transport of zinc (cytosol to extracellular) (MAR05989)
   H+ [extracellular] + zinc [extracellular] -> H+ [cytosol] + zinc [cytosol]
   Genes: SLC39A14 or SLC11A2 or SLC39A8 or SLC39A5 or SLC39A6 or SLC39A3 or SLC39A1 or SLC39A4 or SLC39A2 or SLC39A10
   Evidence: PMID 14530970

3818. transport of zinc (cytosol to extracellular) (MAR06370)
   zinc [cytosol] -> zinc [extracellular]
   Genes: SLC30A1
   Evidence: PMID 12748859

3819. transport of zinc (cytosol to Golgi apparatus) (MAR09199)
   zinc [cytosol] -> zinc [Golgi apparatus]
   Genes: SLC30A6 or SLC30A7

3820. transport of zinc (cytosol to endoplasmic reticulum) (MAR09200)
   zinc [cytosol] <-> zinc [endoplasmic reticulum]
   Genes: SLC39A7

3821. transport of thiamin (cytosol to extracellular) (MAR06059)
   H+ [extracellular] + thiamin [extracellular] -> H+ [cytosol] + thiamin [cytosol]
   Genes: SLC19A2 or SLC19A3
   Evidence: PMID 14770311

3822. Transport of Thiamine (MAR07592)
   ATP [cytosol] + H2O [cytosol] + thiamin [cytosol] -> ADP [cytosol] + H+ [cytosol] + Pi [cytosol] + thiamin [extracellular]
   Evidence: PMID 10964259, 8254515
   Note: https://doi.org/10.1258/000456306775141713 chapter 11, page 275

3823. Thiamine Transprot (Passive - Red Blood Cell) (MAR11320)
   thiamin [extracellular] <-> thiamin [cytosol]
   Evidence: PMID 21749716

3824. Thiamine Transport in via Proton Antiport (MAR11433)
   H+ [cytosol] + thiamin [extracellular] <-> H+ [extracellular] + thiamin [cytosol]
   Genes: SLC19A2 or SLC19A3

3825. transport of noradrenaline (cytosol to extracellular) (MAR06241)
   noradrenaline [cytosol] <-> noradrenaline [extracellular]
   Genes: SLC22A2 or SLC22A3 or SLC29A4 or SLC22A1
   Evidence: PMID 12883891

3826. transport of noradrenaline (cytosol to extracellular) (MAR06242)
   2 Na+ [extracellular] + noradrenaline [extracellular] -> 2 Na+ [cytosol] + noradrenaline [cytosol]
   Genes: SLC6A2 or SLC6A3

3827. transport of noradrenaline (cytosol to extracellular) (MAR07637)
   2 ATP [cytosol] + 2 H2O [cytosol] + 3 noradrenaline [cytosol] -> 2 ADP [cytosol] + 2 H+ [cytosol] + 3 noradrenaline [extracellular] + 2 Pi [cytosol]
   Genes: SLC18A1 or SLC18A2

3828. transport of noradrenaline (cytosol to extracellular) (MAR09615)
   Na+ [extracellular] + noradrenaline [extracellular] -> Na+ [cytosol] + noradrenaline [cytosol]
   Genes: SLC6A2 or SLC6A3

3829. transport of serotonin (cytosol to extracellular) (MAR06243)
   serotonin [cytosol] <-> serotonin [extracellular]
   Genes: SLC22A2 or SLC22A3 or SLC29A4 or SLC22A1
   Evidence: PMID 12883891

3830. transport of serotonin (cytosol to extracellular) (MAR06244)
   2 K+ [cytosol] + 2 Na+ [extracellular] + serotonin [extracellular] -> 2 K+ [extracellular] + 2 Na+ [cytosol] + serotonin [cytosol]
   Genes: SLC6A4

3831. Serotonin Transport by Ent4 (MAR09905)
   H+ [extracellular] + serotonin [extracellular] <-> H+ [cytosol] + serotonin [cytosol]
   Genes: SLC29A4

3832. transport of serotonin (cytosol to extracellular) (MAR09612)
   Na+ [extracellular] + serotonin [extracellular] -> Na+ [cytosol] + serotonin [cytosol]

3833. transport of LTD4 (cytosol to extracellular) (MAR06251)
   LTD4 [cytosol] <-> LTD4 [extracellular]
   Evidence: PMID 12883891, 12856180, 11023036, 1554704, 18021224, 4553030, 793184, 8725559, 8781017, 12739169

3834. transport of thromboxane B2 (cytosol to extracellular) (MAR06253)
   thromboxane B2 [cytosol] <-> thromboxane B2 [extracellular]
   Genes: SLC22A10
   Evidence: PMID 12883891, 12856180, 11023036, 1554704, 18021224, 4553030, 793184, 8725559, 8781017, 12739169

3835. transport of leukotriene A4 (cytosol to extracellular) (MAR06254)
   leukotriene A4 [cytosol] <-> leukotriene A4 [extracellular]
   Genes: SLC22A10
   Evidence: PMID 12883891, 12856180, 11023036, 1554704, 18021224, 4553030, 793184, 8725559, 8781017, 12739169

3836. transport of leukotriene B4 (cytosol to extracellular) (MAR06255)
   leukotriene B4 [cytosol] <-> leukotriene B4 [extracellular]
   Genes: SLC22A10
   Evidence: PMID 12883891, 12856180, 11023036, 1554704, 18021224, 4553030, 793184, 8725559, 8781017, 12739169

3837. transport of leukotriene F4 (cytosol to extracellular) (MAR06256)
   leukotriene F4 [cytosol] <-> leukotriene F4 [extracellular]
   Genes: SLC22A10
   Evidence: PMID 12883891, 12856180, 11023036, 1554704, 18021224, 4553030, 793184, 8725559, 8781017, 12739169

3838. transport of reverse triiodthyronine (cytosol to extracellular) (MAR06257)
   reverse triiodthyronine [cytosol] <-> reverse triiodthyronine [extracellular]
   Genes: SLCO4A1 or SLCO1B1 or SLCO1C1
   Evidence: PMID 12883891, 12856180, 11023036, 1554704, 18021224, 4553030, 793184, 8725559, 8781017, 12739169

3839. transport of prostaglandin A1 (cytosol to extracellular) (MAR06259)
   prostaglandin A1 [cytosol] <-> prostaglandin A1 [extracellular]
   Genes: SLC22A10
   Evidence: PMID 12883891, 12856180, 11023036, 1554704, 18021224, 4553030, 793184, 8725559, 8781017, 12739169

3840. transport of prostaglandin B1 (cytosol to extracellular) (MAR06261)
   prostaglandin B1 [cytosol] <-> prostaglandin B1 [extracellular]
   Genes: SLC22A10
   Evidence: PMID 12883891, 12856180, 11023036, 1554704, 18021224, 4553030, 793184, 8725559, 8781017, 12739169

3841. transport of prostaglandin B2 (cytosol to extracellular) (MAR06262)
   prostaglandin B2 [cytosol] <-> prostaglandin B2 [extracellular]
   Genes: SLC22A10
   Evidence: PMID 12883891, 12856180, 11023036, 1554704, 18021224, 4553030, 793184, 8725559, 8781017, 12739169

3842. transport of prostaglandin C1 (cytosol to extracellular) (MAR06263)
   prostaglandin C1 [cytosol] <-> prostaglandin C1 [extracellular]
   Genes: SLC22A10
   Evidence: PMID 12883891, 12856180, 11023036, 1554704, 18021224, 4553030, 793184, 8725559, 8781017, 12739169

3843. transport of prostaglandin C2 (cytosol to extracellular) (MAR06264)
   prostaglandin C2 [cytosol] <-> prostaglandin C2 [extracellular]
   Genes: SLC22A10
   Evidence: PMID 12883891, 12856180, 11023036, 1554704, 18021224, 4553030, 793184, 8725559, 8781017, 12739169

3844. transport of prostaglandin D1 (cytosol to extracellular) (MAR06265)
   prostaglandin D1 [cytosol] <-> prostaglandin D1 [extracellular]
   Genes: SLC22A10
   Evidence: PMID 12883891, 12856180, 11023036, 1554704, 18021224, 4553030, 793184, 8725559, 8781017, 12739169

3845. transport of deoxyinosine (cytosol to extracellular) (MAR06354)
   deoxyinosine [extracellular] + Na+ [extracellular] -> deoxyinosine [cytosol] + Na+ [cytosol]
   Genes: SLC28A2 or SLC28A3
   Evidence: PMID 12856181, 10772724

3846. transport of deoxyinosine (cytosol to extracellular) (MAR06369)
   deoxyinosine [cytosol] -> deoxyinosine [extracellular]
   Genes: SLC29A1 or SLC29A2
   Evidence: PMID 12838422, 12006583, 14747464, 16595656, 17187757, 17279066, 7479738

3847. transport of deoxyinosine (cytosol to extracellular) (MAR06365)
   deoxyinosine [extracellular] + 2 Na+ [extracellular] -> deoxyinosine [cytosol] + 2 Na+ [cytosol]
   Genes: SLC28A3
   Evidence: PMID 12856181

3848. transport of sulfotaurolithocholate (cytosol to extracellular) (MAR06392)
   ATP [cytosol] + H2O [cytosol] + sulfotaurolithocholate [cytosol] -> ADP [cytosol] + H+ [cytosol] + Pi [cytosol] + sulfotaurolithocholate [extracellular]
   Genes: ABCC1
   Evidence: PMID 17404808

3849. transport of sulfotaurolithocholate (cytosol to extracellular) (MAR09621)
   Na+ [extracellular] + sulfotaurolithocholate [extracellular] -> Na+ [cytosol] + sulfotaurolithocholate [cytosol]
   Genes: SLC10A6

3850. Release of B12 by SIMPle Diffusion (MAR06873)
   cobamide-coenzyme [cytosol] -> cobamide-coenzyme [extracellular]
   Note: https://books.google.se/books/about/Advanced_Nutrition_and_Human_Metabolism.html?id=6CBrPX8oIX8C Sareen S. Gropper, Jack L. Smith, James L. Groff (2009) Advanced nutrition and human metabolism, Wadsworth cengage learning, 5th edition, page 359-360.

3851. Transport of Adenosylcobalamin into the Intestine (MAR06884)
   cobamide-coenzyme [extracellular] -> cobamide-coenzyme [cytosol]
   Genes: CUBN and CBLIF and AMN
   Evidence: PMID 19832808
   Note: Janos Zempleni, Robert B. Rucker, Donald B. McCormick, John W. Suttie (2007) Handbook of vitamins, CRC press, chapter 13, page 418-422

3852. Transport of Glycylproline by the Apical Pept1 Amino Acid Transporters (MAR06913)
   H+ [extracellular] + Glycylproline [extracellular] -> H+ [cytosol] + Glycylproline [cytosol]
   Genes: SLC15A1
   Evidence: PMID 7858848, 14965252, 14977407, 10330047

3853. Transport of Glycylproline (MAR10486)
   Glycylproline [cytosol] <-> Glycylproline [extracellular]
   Evidence: PMID 24870542

3854. transport of nitrite (cytosol to extracellular) (MAR06991)
   nitrite [cytosol] <-> nitrite [extracellular]

3855. Nitrite Dioxide Transport, Assumed Diffusion (MAR12088)
   H+ [extracellular] + nitrite [extracellular] <-> H+ [cytosol] + nitrite [cytosol]

3856. Transport of Leucylleucine by the Apical Pept1 Amino Acid Transporters (MAR07150)
   H+ [extracellular] + Leucylleucine [extracellular] -> H+ [cytosol] + Leucylleucine [cytosol]
   Genes: SLC15A1
   Evidence: PMID 7858848, 14965252, 14977407, 10330047

3857. Transport of Leucylleucine, Reversible (MAR10485)
   Leucylleucine [cytosol] <-> Leucylleucine [extracellular]
   Evidence: PMID 24870542

3858. Transport of Prolylglycine by the Apical Pept1 Amino Acid Transporters (MAR07192)
   H+ [extracellular] + L-Prolinylglycine [extracellular] -> H+ [cytosol] + L-Prolinylglycine [cytosol]
   Genes: SLC15A1
   Evidence: PMID 7858848, 14965252, 14977407, 10330047

3859. Transport of Prolylglycine (MAR10487)
   L-Prolinylglycine [cytosol] <-> L-Prolinylglycine [extracellular]
   Evidence: PMID 24870542

3860. transport of N-acetylneuraminate (cytosol to lysosome) (MAR07196)
   H+ [cytosol] + N-acetylneuraminate [cytosol] <-> H+ [lysosome] + N-acetylneuraminate [lysosome]
   Genes: SLC17A5

3861. transport of histamine (cytosol to extracellular) (MAR07633)
   2 ATP [cytosol] + 2 H2O [cytosol] + 3 histamine [cytosol] -> 2 ADP [cytosol] + 2 H+ [cytosol] + 3 histamine [extracellular] + 2 Pi [cytosol]
   Genes: SLC18A1 or SLC18A2

3862. transport of D-aspartate (cytosol to extracellular) (MAR07639)
   D-aspartate [extracellular] + H+ [extracellular] + K+ [cytosol] + 3 Na+ [extracellular] -> D-aspartate [cytosol] + H+ [cytosol] + K+ [extracellular] + 3 Na+ [cytosol]
   Genes: SLC1A3 or SLC1A6 or SLC1A1 or SLC1A2 or SLC1A7

3863. transport of D-aspartate (cytosol to peroxisome) (MAR07640)
   D-aspartate [cytosol] <-> D-aspartate [peroxisome]
   Genes: PXMP2
   Evidence: PMID 19352492
   Note: PXMP2 forms a non-selective pore in the peroxisomal membrane; Pxmp2-/- mice keep part of this permeability (PMID:19352492)

3864. D-Aspartate Transport, Extracellular (MAR07809)
   D-aspartate [cytosol] <-> D-aspartate [extracellular]
   Note: D-aspartate may exit by diffusion or require specific transporters.

3865. Transport of Vitamin K into Lymph (MAR07659)
   phylloquinone [cytosol] -> phylloquinone [extracellular]
   Evidence: PMID 18841274

3866. transport of phylloquinone (cytosol to extracellular) (MAR08923)
   ATP [cytosol] + H2O [cytosol] + phylloquinone [extracellular] -> ADP [cytosol] + H+ [cytosol] + phylloquinone [cytosol] + Pi [cytosol]

3867. transport of calcitriol (cytosol to nucleus) (MAR07750)
   calcitriol [cytosol] <-> calcitriol [nucleus]
   Evidence: PMID 16374421

3868. transport of LTD4 (cytosol to endoplasmic reticulum) (MAR08553)
   LTD4 [cytosol] <-> LTD4 [endoplasmic reticulum]

3869. transport of leukotriene A4 (cytosol to endoplasmic reticulum) (MAR08914)
   leukotriene A4 [cytosol] <-> leukotriene A4 [endoplasmic reticulum]

3870. transport of leukotriene B4 (cytosol to endoplasmic reticulum) (MAR08915)
   leukotriene B4 [cytosol] <-> leukotriene B4 [endoplasmic reticulum]

3871. transport of D-proline (cytosol to lysosome) (MAR08928)
   D-proline [cytosol] + H+ [cytosol] <-> D-proline [lysosome] + H+ [lysosome]
   Genes: SLC36A1

3872. transport of D-proline (cytosol to extracellular) (MAR08929)
   D-proline [extracellular] + H+ [extracellular] -> D-proline [cytosol] + H+ [cytosol]
   Genes: SLC36A1

3873. D-Proline Transport, Extracellular (MAR08988)
   D-proline [cytosol] <-> D-proline [extracellular]
   Note: added during gap-filling. Diffusion into the blood is assumed.

3874. transport of etiocholanolone (cytosol to endoplasmic reticulum) (MAR09177)
   etiocholanolone [cytosol] <-> etiocholanolone [endoplasmic reticulum]

3875. Transport of 3Alpha-Hydroxy-5Beta-Androstan-17-One, Endoplasmatic Reticulum (MAR11853)
   ATP [cytosol] + etiocholanolone [endoplasmic reticulum] + H2O [cytosol] -> ADP [cytosol] + etiocholanolone [cytosol] + H+ [cytosol] + Pi [cytosol]
   Evidence: PMID 15290871

3876. transport of etiocholanolone (cytosol to extracellular) (MAR09178)
   etiocholanolone [cytosol] <-> etiocholanolone [extracellular]

3877. Transport of 3Alpha-Hydroxy-5Beta-Androstan-17-One, Extracellular (MAR11759)
   ATP [cytosol] + etiocholanolone [cytosol] + H2O [cytosol] -> ADP [cytosol] + etiocholanolone [extracellular] + H+ [cytosol] + Pi [cytosol]
   Genes: ABCB1
   Evidence: PMID 15290871

3878. transport of D-ornithine (cytosol to peroxisome) (MAR09179)
   D-ornithine [cytosol] <-> D-ornithine [peroxisome]
   Genes: PXMP2
   Evidence: PMID 19352492
   Note: PXMP2 forms a non-selective pore in the peroxisomal membrane; Pxmp2-/- mice keep part of this permeability (PMID:19352492)

3879. Transport of Ornithine, Peroxisomal (MAR11843)
   D-ornithine [peroxisome] + H+ [cytosol] <-> D-ornithine [cytosol] + H+ [peroxisome]
   Evidence: PMID 12807890

3880. transport of D-ornithine (cytosol to extracellular) (MAR09180)
   D-ornithine [cytosol] <-> D-ornithine [extracellular]

3881. Transport of Ornithine, Extracellular Space (MAR11844)
   D-ornithine [cytosol] + H+ [extracellular] <-> D-ornithine [extracellular] + H+ [cytosol]
   Evidence: PMID 12807890

3882. transport of creatinine (cytosol to extracellular) (MAR09195)
   creatinine [cytosol] <-> creatinine [extracellular]
   Genes: SLC22A2

3883. transport of creatinine (cytosol to extracellular) (MAR09619)
   creatinine [extracellular] + H+ [extracellular] -> creatinine [cytosol] + H+ [cytosol]
   Genes: SLC47A1 or SLC47A2

3884. transport of guanidine (cytosol to extracellular) (MAR09581)
   guanidine [cytosol] <-> guanidine [extracellular]
   Genes: SLC22A3 or SLC22A1

3885. transport of guanidine (cytosol to extracellular) (MAR09582)
   guanidine [extracellular] + H+ [extracellular] -> guanidine [cytosol] + H+ [cytosol]
   Genes: SLC47A1 or SLC47A2

3886. transport of metformin (cytosol to extracellular) (MAR09583)
   metformin [cytosol] <-> metformin [extracellular]
   Genes: SLC22A2 or SLC22A1

3887. transport of metformin (cytosol to extracellular) (MAR09584)
   H+ [extracellular] + metformin [extracellular] -> H+ [cytosol] + metformin [cytosol]
   Genes: SLC47A1 or SLC47A2

3888. Vitamin Transport by ABCa4 (MAR09903)
   ATP [cytosol] + H2O [cytosol] + retinal [extracellular] -> ADP [cytosol] + H+ [cytosol] + Pi [cytosol] + retinal [cytosol]
   Genes: ABCA4

3889. Transport of Retinal (MAR10483)
   retinal [cytosol] <-> retinal [extracellular]
   Evidence: PMID 24870542

3890. Transport of 6Z,9Z-Octadecadienoylcarnitine (MAR09914)
   (6Z,9Z)-octadecadienoylcarnitine [cytosol] + Na+ [cytosol] -> (6Z,9Z)-octadecadienoylcarnitine [extracellular] + Na+ [extracellular]
   Genes: SLC22A5

3891. Transport of 6Z,9Z-Octadecadienoylcarnitine (MAR11272)
   (6Z,9Z)-octadecadienoylcarnitine [extracellular] <-> (6Z,9Z)-octadecadienoylcarnitine [cytosol]

3892. Transport of L-Oleoylcarnitine (MAR09915)
   Na+ [cytosol] + octadecenoylcarnitine(5) [cytosol] -> Na+ [extracellular] + octadecenoylcarnitine(5) [extracellular]
   Genes: SLC22A5

3893. Transport of L-Oleoylcarnitine (MAR11274)
   octadecenoylcarnitine(5) [extracellular] <-> octadecenoylcarnitine(5) [cytosol]

3894. Transport of O-Octadecanoyl-R-Carnitine (MAR09916)
   Na+ [cytosol] + stearoylcarnitine [cytosol] -> Na+ [extracellular] + stearoylcarnitine [extracellular]
   Genes: SLC22A5

3895. Transport of O-Octadecanoyl-R-Carnitine (MAR11277)
   stearoylcarnitine [extracellular] <-> stearoylcarnitine [cytosol]

3896. Transport of Palmitoleoyl-Carnitine (MAR09918)
   Na+ [cytosol] + palmitoleoyl-carnitine [cytosol] -> Na+ [extracellular] + palmitoleoyl-carnitine [extracellular]
   Genes: SLC22A5

3897. Transport of Palmitoleoyl-Carnitine (MAR11270)
   palmitoleoyl-carnitine [extracellular] <-> palmitoleoyl-carnitine [cytosol]

3898. Transport of Tetradecanoyl Carnitine, Sodium Symport (MAR09961), EC 3.1.1.4
   Na+ [cytosol] + tetradecenoylcarnitine(5) [cytosol] <-> Na+ [extracellular] + tetradecenoylcarnitine(5) [extracellular]

3899. Transport of Tetradecanoyl Carnitine (MAR11280)
   tetradecenoylcarnitine(5) [extracellular] <-> tetradecenoylcarnitine(5) [cytosol]
   Evidence: PMID 19720082

3900. Transport of 12-Hydroperoxyeicosa-5, 8, 10, 14-Tetraenoate, by FATP (MAR09962), EC 3.1.1.4
   12(S)-HPETE [cytosol] + ATP [cytosol] + H2O [cytosol] -> 12(S)-HPETE [extracellular] + ADP [cytosol] + H+ [cytosol] + Pi [cytosol]
   Evidence: PMID 9831619, 5555776, 23104810